Murein Biosynthesis in Clostridium polynesiense MS1
Subsystem of EMBL GEMs Clostridium polynesiense MS1, a genome-scale metabolic model of Clostridium polynesiense MS1. It holds 3 reactions and 2 genes.
The model file names no subsystems; reactions are grouped by the subsystem or pathway that their identifiers have in BiGG, VMH, KEGG or MetaCyc, so a group may be only a fragment of its pathway.

1. Murein polymerizing transglycosylase
   2 Undecaprenyl-diphospho-N-acetylmuramoyl-(N-acetylglucosamine)-L-ala-D-glu-meso-2,6-diaminopimeloyl-D-ala-D-ala [cytosol] -> 2 H+ [cytosol] + 2 Undecaprenyl diphosphate [cytosol] + Two linked disacharide pentapeptide murein units (uncrosslinked, middle of chain) [periplasm]
   Genes: WP_040211989.1

2. Murein crosslinking transpeptidase 1B:(A2pm->A2pm) (periplasm)
   Two linked disacharide pentapeptide murein units (uncrosslinked, middle of chain) -> D-Alanyl-D-alanine + Two disacharide linked murein units, pentapeptide corsslinked tripeptide (A2pm->A2pm) (middle of chain)  (periplasm)
   Genes: WP_040214386.1

3. Murein L,D-carboxypeptidase (murein5px3p) (periplasm), EC 3.4.17.13
   H2O + Two disacharide linked murein units, pentapeptide corsslinked tripeptide (A2pm->A2pm) (middle of chain) -> D-Alanyl-D-alanine + Two disacharide linked murein units, tripeptide crosslinked tripeptide (A2pm->A2pm) (middle of chain)  (periplasm)